One subsystem of RPMI_8226 (SysBioChalmers/EnzymeConstrained_humanModels), a genome-scale metabolic model of Homo sapiens: 4 reactions and 3 genes.

1. Lecithin Retinol Acyltransferase (11-Cis), EC 1.14.14.1
   11-cis-retinol + PC-LD pool => 2-lysolecithin pool + retinyl-ester  (cytosol)
   Evidence: PMID 1503811

2. Retinol Dehydrogenase (9-Cis, NADPH), EC 1.1.1.105
   9-cis-retinol + NADP+ => 9-cis-retinal + H+ + NADPH  (cytosol)
   Genes: RDH11 or RDH13 or RDH14
   Evidence: PMID 12226107, 12372410, 12435598, 1503811, 15258582, 15322982

3. RE1906, EC 2.5.1.18
   9-cis-retinal + H+ + NADPH + O2 => 4-OH-retinal + H2O + NADP+  (cytosol)
   Evidence: PMID 9647871

4. RE1905, EC 2.5.1.18
   11-cis-retinal + H+ + NADPH + O2 => 4-OH-9-cis-retinal + H2O + NADP+  (cytosol)
   Evidence: PMID 9647871

Subsystem: Vitamin A metabolism